benzoyl-CoA biosynthesis in an organism or community that the file does not name
Subsystem of ER (cumbof/muODE), a genome-scale metabolic model of an organism or community that the file does not name. It holds 60 reactions and 3 genes.

1. Succinyl-CoA:acetyl-CoA C-acyltransferase (rxn00598_c0), EC 2.3.1.16, 2.3.1.9
   CoA + 3-Oxoadipyl-CoA → Acetyl-CoA + Succinyl-CoA  (cytosol)
   Genes: CP001107_1_636

2. acetyl-CoA:propanoyl-CoA 2-C-acetyltransferase (rxn00676_c0), EC 2.3.1.16, 2.3.1.9
   Acetyl-CoA + Propionyl-CoA ⇌ CoA + 2-Methylacetoacetyl-CoA  (cytosol)
   Genes: CP001107_1_636

3. butanoyl-CoA:acetyl-CoA C-butanoyltransferase (rxn00874_c0), EC 2.3.1.16, 2.3.1.9
   Acetyl-CoA + Butyryl-CoA ⇌ CoA + 3-Oxohexanoyl-CoA  (cytosol)
   Genes: CP001107_1_636

4. (S)-Hydroxyhexanoyl-CoA:NAD+ oxidoreductase (rxn03249_c0), EC 1.1.1.35
   NAD + (S)-Hydroxyhexanoyl-CoA ⇌ H+ + NADH + 3-Oxohexanoyl-CoA  (cytosol)
   Genes: CP001107_1_637

5. Octanoyl-CoA:acetyl-CoA C-acyltransferase (rxn02680_c0), EC 2.3.1.16, 2.3.1.9
   Acetyl-CoA + Octanoyl-CoA ⇌ CoA + 3-Oxodecanoyl-CoA  (cytosol)
   Genes: CP001107_1_636

6. (S)-Hydroxydecanoyl-CoA:NAD+ oxidoreductase (rxn03244_c0), EC 1.1.1.35
   NAD + (S)-Hydroxydecanoyl-CoA ⇌ H+ + NADH + 3-Oxodecanoyl-CoA  (cytosol)
   Genes: CP001107_1_637

7. myristoyl-CoA:acetylCoA C-myristoyltransferase (rxn02804_c0), EC 2.3.1.16, 2.3.1.9
   Acetyl-CoA + Myristoyl-CoA ⇌ CoA + 3-Oxopalmitoyl-CoA  (cytosol)
   Genes: CP001107_1_636

8. (S)-3-Hydroxyhexadecanoyl-CoA:NAD+ oxidoreductase (rxn03239_c0), EC 1.1.1.35
   NAD + (S)-3-Hydroxyhexadecanoyl-CoA ⇌ H+ + NADH + 3-Oxopalmitoyl-CoA  (cytosol)
   Genes: CP001107_1_637

9. Decanoyl-CoA:acetyl-CoA C-acyltransferase (rxn03243_c0), EC 2.3.1.16, 2.3.1.9
   Acetyl-CoA + Decanoyl-CoA ⇌ CoA + 3-Oxododecanoyl-CoA  (cytosol)
   Genes: CP001107_1_636

10. (S)-3-Hydroxydodecanoyl-CoA:NAD+ oxidoreductase (rxn03242_c0), EC 1.1.1.35
   NAD + (S)-3-Hydroxydodecanoyl-CoA ⇌ H+ + NADH + 3-Oxododecanoyl-CoA  (cytosol)
   Genes: CP001107_1_637

11. Hexanoyl-CoA:acetyl-CoA C-acyltransferase (rxn03248_c0), EC 2.3.1.16, 2.3.1.9
   Acetyl-CoA + Hexanoyl-CoA ⇌ CoA + 3-Oxooctanoyl-CoA  (cytosol)
   Genes: CP001107_1_636

12. (S)-Hydroxyoctanoyl-CoA:NAD+ oxidoreductase (rxn03246_c0), EC 1.1.1.35
   NAD + (S)-Hydroxyoctanoyl-CoA ⇌ H+ + NADH + 3-Oxooctanoyl-CoA  (cytosol)
   Genes: CP001107_1_637

13. rxn03796 (rxn03796_c0), EC 2.3.1.16, 2.3.1.9
   CoA + Benzoyl acetyl-CoA ⇌ H+ + Acetyl-CoA + Benzoyl-CoA  (cytosol)
   Genes: CP001107_1_636

14. Acyl-CoA:acetyl-CoA C-acyltransferase (rxn05831_c0), EC 2.3.1.16, 2.3.1.9
   Acetyl-CoA + Acyl-CoA ⇌ CoA + 3-Oxoacyl-CoA  (cytosol)
   Genes: CP001107_1_636

15. (3S)-3-Hydroxyacyl-CoA:NAD+ oxidoreductase (rxn06037_c0), EC 1.1.1.35
   NAD + (S)-3-Hydroxyacyl-CoA ⇌ H+ + NADH + 3-Oxoacyl-CoA  (cytosol)
   Genes: CP001107_1_637

16. Lauroyl-CoA:acetyl-CoA C-acyltransferase (rxn06510_c0), EC 2.3.1.16, 2.3.1.9
   Acetyl-CoA + Lauroyl-CoA ⇌ CoA + 3-Oxotetradecanoyl-CoA  (cytosol)
   Genes: CP001107_1_636

17. (S)-3-Hydroxytetradecanoyl-CoA:NAD+ oxidoreductase (rxn06777_c0), EC 1.1.1.35
   H+ + NADH + 3-Oxotetradecanoyl-CoA → NAD + (S)-3-Hydroxytetradecanoyl-CoA  (cytosol)
   Genes: CP001107_1_637

18. (S)-3-Hydroxytetradecanoyl-CoA hydro-lyase (rxn03241_c0), EC 4.2.1.74
   (S)-3-Hydroxytetradecanoyl-CoA ⇌ H2O + (2E)-Tetradecenoyl-CoA  (cytosol)
   Genes: CP001107_1_876

19. rxn07681 (rxn07681_c0), EC 2.3.1.16, 2.3.1.9
   Acetyl-CoA + OPC6-CoA ⇌ CoA + 3-Oxo-OPC8-CoA  (cytosol)
   Genes: CP001107_1_636

20. rxn07680 (rxn07680_c0), EC 1.1.1.35
   NAD + 3-Hydroxy-OPC8-CoA ⇌ H+ + NADH + 3-Oxo-OPC8-CoA  (cytosol)
   Genes: CP001107_1_637

21. rxn07685 (rxn07685_c0), EC 2.3.1.16, 2.3.1.9
   Acetyl-CoA + OPC4-CoA ⇌ CoA + 3-Oxo-OPC6-CoA  (cytosol)
   Genes: CP001107_1_636

22. rxn07684 (rxn07684_c0), EC 1.1.1.35
   NAD + 3-Hydroxy-OPC6-CoA ⇌ H+ + NADH + 3-Oxo-OPC6-CoA  (cytosol)
   Genes: CP001107_1_637

23. rxn07689 (rxn07689_c0), EC 2.3.1.16, 2.3.1.9
   Acetyl-CoA + (+)-7-Isojasmonic acid CoA ⇌ CoA + 3-Oxo-OPC4-CoA  (cytosol)
   Genes: CP001107_1_636

24. rxn07688 (rxn07688_c0), EC 1.1.1.35
   NAD + 3-Hydroxy-OPC4-CoA ⇌ H+ + NADH + 3-Oxo-OPC4-CoA  (cytosol)
   Genes: CP001107_1_637

25. rxn07727 (rxn07727_c0), EC 2.3.1.16, 2.3.1.9
   Acetyl-CoA + (4Z,7Z,10Z,13Z,16Z,19Z)-Docosahexaenoyl-CoA ⇌ CoA + (6Z,9Z,12Z,15Z,18Z,21Z)-3-Oxotetracosahexa-6,9,12,15,18,21-enoyl-CoA  (cytosol)
   Genes: CP001107_1_636

26. rxn07743 (rxn07743_c0), EC 2.3.1.16, 2.3.1.9
   Acetyl-CoA + (4Z,7Z,10Z,13Z,16Z)-Docosapentaenoyl-CoA ⇌ CoA + (6Z,9Z,12Z,15Z,18Z)-3-Oxotetracosapenta-6,9,12,15,18-enoyl-CoA  (cytosol)
   Genes: CP001107_1_636

27. 7-methyl-3-oxo-6-octenoyl-CoA:acetyl-CoA C-acyltransferase (rxn07880_c0), EC 2.3.1.16, 2.3.1.9
   CoA + 7-Methyl-3-oxo-6-octenoyl-CoA ⇌ Acetyl-CoA + 5-Methylhex-4-enoyl-CoA  (cytosol)
   Genes: CP001107_1_636

28. 3-methylcrotonyl-CoA:acetyl-CoA C-acyltransferase (rxn07884_c0), EC 2.3.1.16, 2.3.1.9
   CoA + 5-Methyl-3-oxo-4-hexenoyl-CoA ⇌ H+ + Acetyl-CoA + Dimethylacryloyl-CoA  (cytosol)
   Genes: CP001107_1_636

29. 3-Hydroxyisopentyl-CoA hydro-lyase (rxn02888_c0), EC 4.2.1.17
   3-Hydroxyisovaleryl-CoA ⇌ H2O + H+ + Dimethylacryloyl-CoA  (cytosol)
   Genes: CP001107_1_876

30. (S)-3-Hydroxybutanoyl-CoA:NAD+ oxidoreductase (rxn01451_c0), EC 1.1.1.35
   NAD + (S)-3-Hydroxybutyryl-CoA ⇌ H+ + NADH + Acetoacetyl-CoA  (cytosol)
   Genes: CP001107_1_637

31. 3-Hydroxypropionyl-CoA hydro-lyase (rxn02181_c0), EC 4.2.1.116
   3-Hydroxypropanoyl-CoA ⇌ H2O + Acrylyl-CoA  (cytosol)
   Genes: CP001107_1_876

32. (S)-3-Hydroxydodecanoyl-CoA hydro-lyase (rxn02911_c0), EC 4.2.1.74
   (S)-3-Hydroxydodecanoyl-CoA ⇌ H2O + (2E)-Dodecenoyl-CoA  (cytosol)
   Genes: CP001107_1_876

33. (2S,3S)-3-Hydroxy-2-methylbutanoyl-CoA hydro-liase (rxn02934_c0), EC 4.2.1.150
   2-methyl-3-hydroxy-butyryl-CoA ⇌ H2O + Tiglyl-CoA  (cytosol)
   Genes: CP001107_1_876

34. Enoyl-CoA-hydratase-1 (rxn13450_c0), EC 4.2.1.17
   H2O + H+ + Tiglyl-CoA ⇌ 3-Hydroxy-2-methyl-butyryl-CoA  (cytosol)
   Genes: CP001107_1_876

35. (S)-3-Hydroxyisobutyryl-CoA hydro-lyase (rxn02949_c0), EC 4.2.1.150
   H2O + Methacrylyl-CoA ⇌ (S)-3-Hydroxyisobutyryl-CoA  (cytosol)
   Genes: CP001107_1_876

36. (S)-3-Hydroxyhexadecanoyl-CoA hydro-lyase (rxn03240_c0), EC 4.2.1.74
   (S)-3-Hydroxyhexadecanoyl-CoA ⇌ H2O + (2E)-Hexadecenoyl-CoA  (cytosol)
   Genes: CP001107_1_876

37. (S)-Hydroxydecanoyl-CoA hydro-lyase (rxn03245_c0), EC 4.2.1.74
   (S)-Hydroxydecanoyl-CoA ⇌ H2O + (2E)-Decenoyl-CoA  (cytosol)
   Genes: CP001107_1_876

38. (S)-Hydroxyoctanoyl-CoA hydro-lyase (rxn03247_c0), EC 4.2.1.74
   (S)-Hydroxyoctanoyl-CoA ⇌ H2O + (2E)-Octenoyl-CoA  (cytosol)
   Genes: CP001107_1_876

39. (S)-Hydroxyhexanoyl-CoA hydro-lyase (rxn03250_c0), EC 4.2.1.74
   (S)-Hydroxyhexanoyl-CoA ⇌ H2O + (2E)-Hexenoyl-CoA  (cytosol)
   Genes: CP001107_1_876

40. 3alpha,7alpha,24-trihydroxy-5beta-cholestanoyl-CoA:NAD+ oxidoreductase (rxn03287_c0), EC 1.1.1.35
   NAD + 3alpha,7alpha,24-Trihydroxy-5beta-cholestanoyl-CoA ⇌ H+ + NADH + 3alpha,7alpha-Dihydroxy-5beta-24-oxocholestanoyl-CoA  (cytosol)
   Genes: CP001107_1_637

41. acetyl-CoA C-acyltransferase, putative / 3-ketoacyl-CoA thiolase, putative (rxn03288_c0), EC 2.3.1.16, 2.3.1.9
   CoA + 3alpha,7alpha-Dihydroxy-5beta-24-oxocholestanoyl-CoA → Propionyl-CoA + Chenodeoxyglycocholoyl-CoA  (cytosol)
   Genes: CP001107_1_636

42. 3alpha,7alpha,12alpha,24-tetrahydroxy-5beta-cholestanoyl-CoA:NAD+ oxidoreductase (rxn03289_c0), EC 1.1.1.35
   NAD + 3alpha,7alpha,12alpha,24-Tetrahydroxy-5beta-cholestanoyl-CoA ⇌ H+ + NADH + 3alpha,7alpha,12alpha-Trihydroxy-5beta-24-oxocholestanoyl-CoA  (cytosol)
   Genes: CP001107_1_637

43. 3alpha,7alpha,12alpha,24-tetrahydroxy-5beta-cholestanoyl-CoA:NAD+ oxidoreductase (rxn15495_c0), EC 1.1.1.35
   NAD + (24R,25R)-3alpha,7alpha,12alpha,24-Tetrahydroxy-5beta-cholestan-26- oyl-CoA ⇌ H+ + NADH + 3alpha,7alpha,12alpha-Trihydroxy-5beta-24-oxocholestanoyl-CoA  (cytosol)
   Genes: CP001107_1_637

44. (3S)-3-Hydroxyacyl-CoA:NAD+ oxidoreductase (rxn03860_c0), EC 1.1.1.35
   NAD + (Hydroxymethylphenyl)succinyl-CoA ⇌ H+ + NADH + Benzoylsuccinyl-CoA  (cytosol)
   Genes: CP001107_1_637

45. cis-2-Methyl-5-isopropylhexa-2,5-dienoyl-CoA hydro-lyase (rxn04274_c0), EC 4.2.1.17
   H2O + cis-2-Methyl-5-isopropylhexa-2,5-dienoyl-CoA ⇌ 3-Hydroxy-2,6-dimethyl-5-methylene-heptanoyl-CoA  (cytosol)
   Genes: CP001107_1_876

46. trans-2-Methyl-5-isopropylhexa-2,5-dienoyl-CoA hydro-lyase (rxn04275_c0), EC 4.2.1.17
   H2O + trans-2-Methyl-5-isopropylhexa-2,5-dienoyl-CoA ⇌ 3-Hydroxy-2,6-dimethyl-5-methylene-heptanoyl-CoA  (cytosol)
   Genes: CP001107_1_876

47. (S)-3-hydroxyacyl-CoA:NAD+ oxidoreductase (rxn04750_c0), EC 1.1.1.35
   H+ + NADH + 3-Oxoadipyl-CoA → NAD + (3S)-3-Hydroxyadipyl-CoA  (cytosol)
   Genes: CP001107_1_637

48. (3S)-3-hydroxyacyl-CoA hydro-lyase (rxn04751_c0), EC 4.2.1.17
   H2O + 5-Carboxy-2-pentenoyl-CoA ⇌ H+ + (3S)-3-Hydroxyadipyl-CoA  (cytosol)
   Genes: CP001107_1_876

49. (3S)-3-Hydroxyacyl-CoA hydro-lyase (rxn06216_c0), EC 4.2.1.74
   (S)-3-Hydroxyacyl-CoA ⇌ H2O + trans-2-Enoyl-CoA  (cytosol)
   Genes: CP001107_1_876

50. (3R)-3-Hydroxyacyl-CoA hydro-lyase (rxn06347_c0), EC 4.2.1.17
   (R)-3-Hydroxyacyl-CoA ⇌ H2O + cis-2,3-Dehydroacyl-CoA  (cytosol)
   Genes: CP001107_1_876

51. rxn07679 (rxn07679_c0), EC 4.2.1.74
   3-Hydroxy-OPC8-CoA ⇌ H2O + trans-2-Enoyl-OPC8-CoA  (cytosol)
   Genes: CP001107_1_876

52. rxn07683 (rxn07683_c0), EC 4.2.1.74
   3-Hydroxy-OPC6-CoA ⇌ H2O + trans-2-Enoyl-OPC6-CoA  (cytosol)
   Genes: CP001107_1_876

53. rxn07687 (rxn07687_c0), EC 4.2.1.74
   3-Hydroxy-OPC4-CoA ⇌ H2O + trans-2-Enoyl-OPC4-CoA  (cytosol)
   Genes: CP001107_1_876

54. 3-hydroxy-5-methylhex-4-enoyl-CoA hydro-lyase (rxn07882_c0), EC 4.2.1.17
   H2O + (2E)-5-Methylhexa-2,4-dienoyl-CoA ⇌ 3-Hydroxy-5-methylhex-4-enoyl-CoA  (cytosol)
   Genes: CP001107_1_876

55. 3-hydroxy-5-methylhex-4-enoyl-CoA:NAD+ oxidoreductase (rxn07883_c0), EC 1.1.1.35
   NAD + 3-Hydroxy-5-methylhex-4-enoyl-CoA ⇌ H+ + NADH + 5-Methyl-3-oxo-4-hexenoyl-CoA  (cytosol)
   Genes: CP001107_1_637

56. 3-hydroxyacyl-CoA dehydratase (3-hydroxyoctadecanoyl-CoA) (rxn08413_c0), EC 4.2.1.17
   (S)-3-Hydroxyoctadecanoyl-CoA ⇌ H2O + (2E)-Octadecenoyl-CoA  (cytosol)
   Genes: CP001107_1_876

57. 3-hydroxyacyl-CoA dehydrogenase (3-oxooctadecanoyl-CoA) (rxn08700_c0), EC 1.1.1.35
   NAD + (S)-3-Hydroxyoctadecanoyl-CoA → H+ + NADH + 3-Oxostearoyl-CoA  (cytosol)
   Genes: CP001107_1_637

58. 3-ketoacyl-CoA thiolase (rxn08767_c0), EC 2.3.1.16, 2.3.1.9
   CoA + 3-Oxostearoyl-CoA → H+ + Acetyl-CoA + Palmitoyl-CoA  (cytosol)
   Genes: CP001107_1_636

59. Enoyl-CoA hydratase (rxn11152_c0), EC 4.2.1.17
   H2O + H+ + Methacrylyl-CoA ⇌ 3-Hydroxyisobutyryl-CoA  (cytosol)
   Genes: CP001107_1_876

60. 3-Hydroxy-2-methylpropanoate:NAD+ oxidoreductase (rxn15510_c0), EC 1.1.1.35
   NAD + (2R)-3-hydroxy-2-methylpropanoate ⇌ H+ + NADH + (2S)-2-methyl-3-oxopropanoate  (cytosol)
   Genes: CP001107_1_637

Genes: CP001107_1_636, CP001107_1_637, CP001107_1_876